Purine synthesis in Helicobacter pylori OK310
Subsystem of AGORA2 Helicobacter pylori OK310, a genome-scale metabolic model of Helicobacter pylori OK310, version 2.01. It holds 11 reactions and 6 genes.
Reactions are grouped by the subsystem they have in other AGORA2 strains.

- N6-(1,2-Dicarboxyethyl)-AMP <=> AMP + Fumarate in the cytoplasm. adenylsuccinate lyase (EC 4.3.2.2), encoded by HPOK310_RS05240 or WP_015429263.1 or HPOK310_RS05240 or WP_015429263.1.
- (S)-2-[5-Amino-1-(5-phospho-D-ribosyl)imidazole-4-carboxamido]succinate <=> 5-Amino-1-(5-Phospho-D-ribosyl)imidazole-4-carboxamide + Fumarate in the cytoplasm. adenylosuccinate lyase (EC 4.3.2.2), encoded by WP_015429263.1 or HPOK310_RS05240 or HPOK310_RS05240 or WP_015429263.1.
- 10-Formyltetrahydrofolate + 5-Amino-1-(5-Phospho-D-ribosyl)imidazole-4-carboxamide <=> 5-Formamido-1-(5-phospho-D-ribosyl)imidazole-4-carboxamide + 5,6,7,8-Tetrahydrofolate in the cytoplasm. Phosphoribosylaminoimidazolecarboxamide Formyltransferase (EC 2.1.2.3), no gene assigned.
- H2O + IMP <=> 5-Formamido-1-(5-phospho-D-ribosyl)imidazole-4-carboxamide in the cytoplasm. IMP Cyclohydrolase (EC 2.1.2.3, 3.5.4.10), no gene assigned.
- L-glutamine + H2O + 5-Phospho-alpha-D-ribose 1-diphosphate => L-glutamate + Diphosphate + 5-Phospho-beta-D-ribosylamine in the cytoplasm. Glutamine Phosphoribosyldiphosphate Amidotransferase (EC 2.4.2.14), encoded by WP_015429378.1 or HPOK310_RS06110.
- ATP + Glycine + 5-Phospho-beta-D-ribosylamine => ADP + N1-(5-Phospho-D-ribosyl)glycinamide + H+ + phosphate in the cytoplasm. phosphoribosylglycinamide synthetase (EC 6.3.4.13), encoded by 1248726.3.1190.peg.
- 10-Formyltetrahydrofolate + N1-(5-Phospho-D-ribosyl)glycinamide => N2-Formyl-N1-(5-phospho-D-ribosyl)glycinamide + H+ + 5,6,7,8-Tetrahydrofolate in the cytoplasm. phosphoribosylglycinamide formyltransferase, irreversible (EC 2.1.2.2), no gene assigned.
- ATP + N2-Formyl-N1-(5-phospho-D-ribosyl)glycinamide + L-glutamine + H2O => ADP + 2-(Formamido)-N1-(5-phospho-D-ribosyl)acetamidine + L-glutamate + H+ + phosphate in the cytoplasm. Phosphoribosylformylglycinamidine Synthase (EC 6.3.5.3), no gene assigned.
- ATP + 2-(Formamido)-N1-(5-phospho-D-ribosyl)acetamidine => ADP + 5-amino-1-(5-phospho-D-ribosyl)imidazole + 2 H+ + phosphate in the cytoplasm. phosphoribosylaminoimidazole synthase (EC 6.3.3.1), encoded by 1248726.3.1081_11.peg.
- 5-amino-1-(5-phospho-D-ribosyl)imidazole + ATP + Bicarbonate => 5-amino-1-(5-phospho-D-ribosyl)imidazole-4-carboxylate + ADP + H+ + phosphate in the cytoplasm. Phosphoribosylaminoimidazole carboxylase (EC 4.1.1.21), no gene assigned.
- 5-amino-1-(5-phospho-D-ribosyl)imidazole-4-carboxylate + L-aspartate + ATP => (S)-2-[5-Amino-1-(5-phospho-D-ribosyl)imidazole-4-carboxamido]succinate + ADP + H+ + phosphate in the cytoplasm. phosphoribosylaminoimidazolesuccinocarboxamide synthase (EC 6.3.2.6), no gene assigned.